Glycolysis / Gluconeogenesis in Synechocystis sp. PCC 6803
Subsystem of model_without_propensities (StochSS/GillesPy2), a genome-scale metabolic model of Synechocystis sp. PCC 6803. It holds 21 reactions and 28 genes.
The model file names no subsystems; reactions are grouped by the subsystem or pathway that their identifiers have in BiGG, VMH, KEGG or MetaCyc, so a group may be only a fragment of its pathway.

reaction | equation | compartment | EC | gene rule | PMID
HEX1: hexokinase (D-glucose_ATP) | ATP + D-Glucose → ADP + D-Glucose 6-phosphate + H+ | cytosplasm | 2.7.1.1, 2.7.1.2 | sll0593 | -
PGI: Glucose-6-phosphate isomerase | D-Glucose 6-phosphate ⇌ D-Fructose 6-phosphate | cytosplasm | 5.3.1.9 | slr1349 | -
PFK: Phosphofructokinase | ATP + D-Fructose 6-phosphate → ADP + D-Fructose 1,6-bisphosphate + H+ | cytosplasm | 2.7.1.11 | sll0745 or sll1196 | -
FBA: fructose-bisphosphate aldolase | D-Fructose 1,6-bisphosphate ⇌ Dihydroxyacetone phosphate + Glyceraldehyde 3-phosphate | cytosplasm | 4.1.2.13 | slr0943 or sll0018 | -
TPI: triose-phosphate isomerase | Dihydroxyacetone phosphate ⇌ Glyceraldehyde 3-phosphate | cytosplasm | 5.3.1.1 | slr0783 | -
FBP: fructose-bisphosphatase | D-Fructose 1,6-bisphosphate + H2O → D-Fructose 6-phosphate + Phosphate | cytosplasm | 3.1.3.11 | slr0952 or slr2094 | -
GLUK_syn: Glucokinase | ATP + D-Glucose → ADP + D-Glucose 6-phosphate + H+ | cytosplasm | - | sll0593 | -
ALCD2y: alcohol dehydrogenase (ethanol, NADP) | Ethanol + NADP+ ⇌ Acetaldehyde + H+ + NADPH | cytosplasm | 1.1.1.1, 1.1.1.184, 1.1.1.2 | slr0942 | -
ENO: enolase | D-Glycerate 2-phosphate ⇌ H2O + Phosphoenolpyruvate | cytosplasm | 4.2.1.11 | slr0752 | -
PYK: pyruvate kinase | ADP + H+ + Phosphoenolpyruvate → ATP + Pyruvate | cytosplasm | 2.7.1.40 | sll0587 or sll1275 | -
PDH: pyruvate dehydrogenase | CoA + NAD+ + Pyruvate → Acetyl-CoA + CO2 + NADH | cytosplasm | 1.2.1, 1.2.1.51, 1.2.4.1 | sll1721 and sll1841 and slr1096 | -
POR_syn: Pyruvate-ferredoxin oxidoreductase | CoA + 2 Oxidized ferredoxin + Pyruvate → Acetyl-CoA + CO2 + 2 Reduced ferredoxin + H+ | cytosplasm | 1.2.7.1, 1.2.7.11 | sll0741 | -
PPS: phosphoenolpyruvate synthase | ATP + H2O + Pyruvate → AMP + 2 H+ + Phosphoenolpyruvate + Phosphate | cytosplasm | 2.7.9.2 | slr0301 | -
PGM: phosphoglycerate mutase | D-Glycerate 2-phosphate ⇌ 3-Phospho-D-glycerate | cytosplasm | 5.4.2.1, 5.4.2.11, 5.4.2.12 | slr1124 or slr1945 or slr0395 | -
PGK: phosphoglycerate kinase | 3-Phospho-D-glycerate + ATP ⇌ 3-Phospho-D-glyceroyl phosphate + ADP | cytosplasm | 2.7.2.3 | slr0394 | -
DPGM: Diphosphoglyceromutase | 3-Phospho-D-glyceroyl phosphate ⇌ 2,3-Disphospho-D-glycerate + H+ | cytosplasm | 5.4.2.4 | slr1945 | -
GLBRAN2: 1,4-alpha-glucan branching enzyme (glycogen -> bglycogen) | Glycogen → branching glycogen | cytosplasm | 2.4.1.18 | sll0158 | -
GLCP2: glycogen phosphorylase | branching glycogen + Phosphate → D-Glucose 1-phosphate | cytosplasm | 2.4.1.1 | sll1356 or slr1367 | -
GLGC: glucose-1-phosphate adenylyltransferase | ATP + D-Glucose 1-phosphate + H+ → ADPglucose + Diphosphate | cytosplasm | 2.7.7.27 | slr1176 | -
GLCS1: glycogen synthase (ADPGlc) | ADPglucose → ADP + Glycogen + H+ | cytosplasm | 2.4.1.21 | sll0945 or sll1393 | -
GLCP: glycogen phosphorylase | Glycogen + Phosphate → D-Glucose 1-phosphate | cytosplasm | - | sll0158 or sll1356 or slr1367 | -

Genes: sll0593, slr0942, slr1945, slr0752, slr0943, sll0018, slr0952, slr2094, sll0158, sll1356, slr1367, sll0945, sll1393, slr1176, sll1721, sll1841, slr1096, sll0741, sll0745, sll1196, slr1349, slr0394, slr1124, slr0395, slr0301, sll0587, sll1275, slr0783